525381.4 (emmamglass/PATHGENN): Butirosin and neomycin biosynthesis
Organism: Streptococcus pneumoniae TCH8431/19A
3 reactions and 5 genes.
The model file names no subsystems; reactions are grouped by the subsystem or pathway that their identifiers have in BiGG, VMH, KEGG or MetaCyc, so a group may be only a fragment of its pathway.
Gene identifiers with a prefix, such as pnp:IJ22_29990, appear to be sequence matches in KEGG and can belong to other species.

- 2'-N-Acetylparomamine + H2O <-> Paromamine + Acetate in the cytosol. 2'-N-acetylparomamine acetylhydrolase (EC 3.5.1.-, 3.5.1.112), encoded by ag:BAE07068.
- NADPH + FMN + H+ <-> NADP + FMNH2 in the cytosol. FMN reductase (EC 1.5.1.-, 1.5.1.29, 1.5.1.38), encoded by pnp:IJ22_29990.
- NAD + FMNH2 <-> NADH + FMN + H+ in the cytosol. FMNH2:NAD+ oxidoreductase (EC 1.5.1.-, 1.5.1.29, 1.5.1.39), encoded by lpw:LpgJCM5343_16820 or lga:LGAS_1750 or ldb:Ldb2060.